Cardiolipin Biosynthesis CL(14:1(9Z)/14:1(11Z)/15:1(11Z)/25:1(9Z)) (PW010394)

Organism: Saccharomyces cerevisiae S288C
Source: YMDB

Reactions of these enzymes among the pathway's metabolites
1. PA(14:1(9Z)/14:1(11Z)) + Hydrogen Ion + Cytidine triphosphate => Pyrophosphate + CDP-DG(14:1(9Z)/14:1(11Z)); enzyme: Phosphatidate cytidylyltransferase (CDS1), Phosphatidate cytidylyltransferase, mitochondrial (TAM41)
2. CDP-DG(14:1(9Z)/14:1(11Z)) + Glycerol 3-phosphate => PGP(16:0/16:0) + Hydrogen Ion + Cytidine monophosphate; enzyme: CDP-diacylglycerol--glycerol-3-phosphate 3-phosphatidyltransferase (PGS1)
3. PGP(16:0/16:0) + water => phosphate + PG(16:0/16:0); enzyme: Phosphatidylglycerophosphatase GEP4, mitochondrial (GEP4)
4. PG(16:0/16:0) + CDP-DG(15:1(11Z)/25:1(9Z)) => Cytidine monophosphate + Hydrogen Ion + CL(14:1(9Z)/14:1(11Z)/15:1(11Z)/25:1(9Z)); enzyme: Cardiolipin synthase (CRD1)
5. CL(14:1(9Z)/14:1(11Z)/15:1(11Z)/25:1(9Z)) => 1-MLCL(0:0/16:0/16:0/16:0); enzyme: Cld1p (N1P9W4)
6. 2-MLCL(16:0/16:0/16:0/0:0) => CL(14:1(9Z)/14:1(11Z)/15:1(11Z)/25:1(9Z)); enzyme: Taz1p (N1NWI7)

Proteins
Probable 1-acyl-sn-glycerol-3-phosphate acyltransferase (SLC1, YDL052C, P33333); Glycerol-3-phosphate O-acyltransferase 1 (GPT1, YBL011W, P32784); Glycerol-3-phosphate O-acyltransferase 2 (GPT2, YKR067W, P36148); Lysophospholipid acyltransferase (ALE1, YOR175C, Q08548); CDP-diacylglycerol--glycerol-3-phosphate 3-phosphatidyltransferase (PGS1, YCL004W, P25578); Phosphatidate cytidylyltransferase (CDS1, YBR029C, P38221); Cardiolipin synthase (CRD1, YDL142C, Q07560); Lipase 5 (TGL5, YOR081C, Q12043); Lipase 4 (TGL4, YKR089C, P36165); Phosphatidylglycerophosphatase GEP4, mitochondrial (GEP4, YHR100C, P38812); Taz1p (N1NWI7); Cld1p (N1P9W4); Mitochondrial distribution and morphology protein 35 (MDM35, YKL053C-A, O60200); Mitochondrial distribution and morphology protein 10 (MDM10, YAL010C, P18409); Maintenance of mitochondrial morphology protein 1 (MMM1, YLL006W, P41800); Mitochondrial distribution and morphology protein 34 (MDM34, YGL219C, P53083); Phosphatidate cytidylyltransferase, mitochondrial (TAM41, YGR046W, P53230); Protein UPS1, mitochondrial (UPS1, YLR193C, Q05776); Lysophosphatidic acid:oleoyl-CoA acyltransferase 1 (LOA1, YPR139C, Q06508); Mitochondrial distribution and morphology protein 12 (MDM12, YOL009C, Q92328)

Metabolites
Coenzyme A; Glycerol 3-phosphate; Pyrophosphate; LPA(16:0/0:0); Cytidine triphosphate; Palmityl-CoA; Dihydroxyacetone phosphate; Cytidine monophosphate; NADPH; NADP; hexadec-2-enoyl-CoA; palmitoyl-CoA; hydron; water; phosphate; PA(16:0/16:1(9Z)); CL(14:1(9Z)/14:1(11Z)/15:1(11Z)/25:1(9Z)); 1-MLCL(0:0/16:0/16:0/16:0); 2-MLCL(16:0/16:0/16:0/0:0); CDP-DG(14:1(9Z)/14:1(11Z)); CDP-DG(15:1(11Z)/25:1(9Z)); PA(14:1(9Z)/14:1(11Z)); PGP(16:0/16:0); PG(16:0/16:0); Glycerone phosphate